AGORA2 Bacillus cereus BDRD ST26: Miscellaneous
Organism: Bacillus cereus BDRD ST26
19 reactions and 51 genes.

- alpha-Amino acid + Water + Nicotinamide adenine dinucleotide phosphate ⇌ 2-Oxocarboxylate + Nicotinamide adenine dinucleotide phosphate - reduced + Ammonium in the cytosol. alpha-amino acid:NADP+ oxidoreductase (deaminating), encoded by WP_001162675.1 or BCERE0013_RS20055.
- Water + L-2-Amino acid + Nicotinamide adenine dinucleotide ⇌ 2-Oxocarboxylate + Nicotinamide adenine dinucleotide - reduced + Ammonium in the cytosol. L-amino-aicd:NAD+ oxidoreductase (deaminating), encoded by WP_001162675.1 or BCERE0013_RS20055.
- 2-Oxocarboxylate + proton ⇌ Aldehyde + Carbon dioxide in the cytosol. 2-Oxo-acid carboxy-lyase, encoded by BCERE0013_RS11655.
- Primary alcohol + Nicotinamide adenine dinucleotide ⇌ Aldehyde + proton + Nicotinamide adenine dinucleotide - reduced in the cytosol. primary_alcohol:NAD+ oxidoreductase, encoded by BCERE0013_RS20925 or WP_001158497.1 or WP_000437340.1 or WP_000546064.1 or BCERE0013_RS14405 or BCERE0013_RS10550 or WP_000644320.1 or BCERE0013_RS12335.
- D-Amino acid + proton + Pyruvate ⇌ 2-Oxocarboxylate + D-alanine in the cytosol. D-Amino acid:pyruvate aminotransferase, encoded by WP_000648392.1 or WP_000312961.1.
- ADP + beta-L-Aldose 1-phosphate ⇌ ADP-aldose + hydrogenphosphate in the cytosol. ADP:alpha-D-aldose-1-phosphate adenylyltransferase, encoded by WP_000108788.1.
- Amide + Water ⇌ R total + Ammonium in the cytosol. Amide hydrolase, encoded by (BCERE0013_RS29260 or WP_001213804.1 or WP_001071202.1 or BCERE0013_RS02175 or WP_000234087.1 or BCERE0013_RS10795) or (WP_000337574.1 or WP_000285211.1 or BCERE0013_RS18095) or (WP_000346245.1 or BCERE0013_RS14065 or BCERE0013_RS13375 or WP_000844674.1).
- 2,3-bisphosphonato-D-glycerate(5-) + ATP + proton ⇌ ADP + Cyclic 2,3-bisphospho-D-glycerate + hydrogenphosphate in the cytosol. cyclic 2,3-diphosphoglycerate synthase, encoded by WP_000488386.1 or BCERE0013_RS00690.
- 2-Deoxyribonucleoside triphosphate + Water + Oxidized thioredoxin ⇌ Ribonucleoside triphosphate + Reduced thioredoxin in the cytosol. 2-Deoxyribonucleoside triphosphate:oxydized-thioredoxin 2-oxidoreductase, encoded by WP_000939613.1.
- L-arginine + Glyceraldehyde 3-phosphate ⇌ proton + L-N2-(2-Carboxyethyl)arginine + hydrogenphosphate in the cytosol. D-Glyceraldehyde 3-phosphate phosphatase, encoded by WP_000411260.1 or WP_000413260.1 or BCERE0013_RS26005 or BCERE0013_RS26240.
- Carbon dioxide + Water ⇌ proton + Bicarbonate in the cytosol. Carboxylic Acid Dissociation (EC 4.2.1.1), encoded by BCERE0013_RS14695 or WP_000838159.1 or BCERE0013_RS23185.
- Peptidylproline-(Omega=0) ⇌ Peptidylproline-(Omega=180) in the cytosol. Peptidylproline Cis-Trans-Isomerase (EC 5.2.1.8), encoded by WP_000710070.1 or WP_001214227.1.
- 2-Hydroxymethylnaphthalene + Nicotinamide adenine dinucleotide ⇌ 2-Naphthaldehyde + proton + Nicotinamide adenine dinucleotide - reduced in the cytosol. alcohol:NAD+ oxidoreductase, encoded by BCERE0013_RS14405 or WP_000546064.1 or BCERE0013_RS10550 or BCERE0013_RS20925 or WP_001158497.1 or WP_000437340.1 or BCERE0013_RS12335 or WP_000644320.1.
- 1-Hydroxymethylnaphthalene + Nicotinamide adenine dinucleotide ⇌ 1-Naphthaldehyde + proton + Nicotinamide adenine dinucleotide - reduced in the cytosol. alcohol:NAD+ oxidoreductase, encoded by BCERE0013_RS10550 or WP_000546064.1 or BCERE0013_RS14405 or WP_000437340.1 or WP_001158497.1 or BCERE0013_RS20925 or BCERE0013_RS12335 or WP_000644320.1.
- [Acetyl-CoA carboxylase] phosphate + Water ⇌ [Acetyl-CoA carboxylase] + proton + hydrogenphosphate in the cytosol. [Acetyl-CoA carboxylase] phosphate phosphohydrolase, encoded by WP_000531487.1 or WP_000832384.1.
- Hydrogen peroxide + methanol → formaldehyde + 2 Water in the cytosol. Peroxidase (Multiple Substrates) (EC 1.11.1.21, 1.11.1.6, 1.11.1.7), encoded by WP_001002149.1 or BCERE0013_RS13930 or BCERE0013_RS05665 or WP_001069153.1 or BCERE0013_RS14765 or WP_000392237.1 or WP_000500346.1.
- Secondary alcohol + Nicotinamide adenine dinucleotide ⇌ proton + Ketone + Nicotinamide adenine dinucleotide - reduced in the cytosol. Secondary_alcohol:NAD+ oxidoreductase, encoded by BCERE0013_RS10550 or BCERE0013_RS14405 or WP_000546064.1 or WP_000437340.1 or WP_001158497.1 or BCERE0013_RS20925 or BCERE0013_RS12335 or WP_000644320.1.
- D-tagatofuranose 6-phosphate(2-) + CTP ⇌ D-tagatofuranose 1,6-bisphosphate(4-) + CDP + proton in the cytosol. CTP:D-Tagatose 6-Phosphate 1-Phosphotransferase, encoded by BCERE0013_RS00045 or WP_000148224.1 or BCERE0013_RS00050.
- D-tagatofuranose 6-phosphate(2-) + ITP(3-) ⇌ D-tagatofuranose 1,6-bisphosphate(4-) + proton + IDP(3-) in the cytosol. ITP:D-Tagatose 6-Phosphate 1-Phosphotransferase, encoded by BCERE0013_RS00045 or WP_000148224.1 or BCERE0013_RS00050.

Genes: WP_001162675.1, BCERE0013_RS20055, WP_000108788.1, BCERE0013_RS29260, WP_001213804.1, WP_001071202.1, BCERE0013_RS02175, WP_000234087.1, BCERE0013_RS10795, WP_000337574.1, WP_000285211.1, BCERE0013_RS18095, WP_000346245.1, BCERE0013_RS14065, BCERE0013_RS13375, WP_000844674.1, WP_000488386.1, BCERE0013_RS00690, WP_000939613.1, WP_000411260.1, WP_000413260.1, BCERE0013_RS26005, BCERE0013_RS26240, BCERE0013_RS14695, WP_000838159.1, BCERE0013_RS23185, WP_000710070.1, WP_001214227.1, BCERE0013_RS11655, BCERE0013_RS14405, WP_000546064.1, BCERE0013_RS10550, BCERE0013_RS20925, WP_001158497.1, WP_000437340.1, BCERE0013_RS12335, WP_000644320.1, WP_000531487.1, WP_000832384.1, WP_001002149.1, BCERE0013_RS13930, BCERE0013_RS05665, WP_001069153.1, BCERE0013_RS14765, WP_000392237.1, WP_000500346.1, WP_000648392.1, WP_000312961.1, BCERE0013_RS00045, WP_000148224.1, BCERE0013_RS00050